A KEGG organism pathway
Organism: Klebsiella pneumoniae subsp. pneumoniae NTUH-K2044 (serotype K1) (Prokaryotes > Bacteria > Enterobacteria > Klebsiella) (part 5 of 11)
Genes are placed on KEGG's reference pathway by orthology. The organism may not use every step.

[Reaction sequence 50]
Step 3: 3-Dehydro-L-gulonate 6-phosphate <=> L-Xylulose 5-phosphate. 3-Dehydro-L-gulonate 6-phosphate + H+ <=> L-Xylulose 5-phosphate + CO2 (R07125, EC 4.1.1.85). Catalysed by 3-dehydro-L-gulonate-6-phosphate decarboxylase: sgaH (KP1_0463).
Step 4: L-Xylulose 5-phosphate <=> L-Ribulose 5-phosphate. L-Ribulose 5-phosphate <=> L-Xylulose 5-phosphate (R03244, EC 5.1.3.22). Catalysed by L-ribulose-5-phosphate 3-epimerase: sgaU (KP1_0464).
Step 5: L-Ribulose 5-phosphate <=> D-Xylulose 5-phosphate (R05850, EC 5.1.3.4). Catalysed by L-ribulose-5-phosphate 4-epimerase: sgaE (KP1_0465), araD (KP1_0873).

[Reaction sequence 51]
Step 1: D-Galactonate <=> 2-Dehydro-3-deoxy-D-galactonate. D-Galactonate <=> 2-Dehydro-3-deoxy-D-galactonate + H2O (R03033, EC 4.2.1.6). Catalysed by galactonate dehydratase: dgoD (KP1_5473).
Step 2: 2-Dehydro-3-deoxy-D-galactonate <=> 2-Dehydro-3-deoxy-6-phospho-D-galactonate. ATP + 2-Dehydro-3-deoxy-D-galactonate <=> ADP + 2-Dehydro-3-deoxy-6-phospho-D-galactonate (R03387, EC 2.7.1.58). Catalysed by 2-dehydro-3-deoxygalactonokinase: KP1_0754, dgoK (KP1_5475).
Step 3: 2-Dehydro-3-deoxy-6-phospho-D-galactonate <=> D-Glyceraldehyde 3-phosphate. 2-Dehydro-3-deoxy-6-phospho-D-galactonate <=> Pyruvate + D-Glyceraldehyde 3-phosphate (R01064, EC 4.1.2.21). Catalysed by 2-dehydro-3-deoxyphosphogalactonate aldolase: KP1_0755, dgoA (KP1_5474).
Step 4: D-Glyceraldehyde 3-phosphate <=> 3-Phospho-D-glyceroyl phosphate. Reaction R01061 (gapA), as in step 6 of reaction sequence 12.
Step 5: 3-Phospho-D-glyceroyl phosphate <=> 3-Phospho-D-glycerate. Reaction R01512 (pgk), as in step 7 of reaction sequence 12.

[Reaction sequence 52]
Step 1: D-Galacturonate <=> D-Tagaturonate (R01983, EC 5.3.1.12). Catalysed by glucuronate isomerase: uxaC.
Step 2: D-Tagaturonate <=> D-Altronate. D-Altronate + NAD+ <=> D-Tagaturonate + NADH + H+ (R02555, EC 1.1.1.58). Catalysed by tagaturonate reductase: uxaB (KP1_2680).
Step 3: D-Altronate <=> 2-Dehydro-3-deoxy-D-gluconate. D-Altronate <=> 2-Dehydro-3-deoxy-D-gluconate + H2O (R01540, EC 4.2.1.7). Catalysed by altronate hydrolase: uxaA (KP1_4817).
Step 4: 2-Dehydro-3-deoxy-D-gluconate <=> 2-Dehydro-3-deoxy-6-phospho-D-gluconate. Reaction R01541 (kdgK, KP1_5259), as in step 4 of reaction sequence 43.
Step 5: 2-Dehydro-3-deoxy-6-phospho-D-gluconate <=> Pyruvate + D-Glyceraldehyde 3-phosphate. Reaction R05605 (eda), as in step 5 of reaction sequence 43.

[Reaction sequence 53]
Step 1: L-Arginine <=> N2-Succinyl-L-arginine. Succinyl-CoA + L-Arginine <=> CoA + N2-Succinyl-L-arginine (R00832, EC 2.3.1.109). Catalysed by arginine N-succinyltransferase: astA (KP1_2252), KP1_2499.
Step 2: N2-Succinyl-L-arginine <=> N2-Succinyl-L-ornithine. N2-Succinyl-L-arginine + 2 H2O <=> N2-Succinyl-L-ornithine + CO2 + 2 Ammonia (R04189, EC 3.5.3.23). Catalysed by succinylarginine dihydrolase: astB (KP1_2254), KP1_2502.
Step 3: N2-Succinyl-L-ornithine <=> N-Succinyl-L-glutamate 5-semialdehyde. N2-Succinyl-L-ornithine + 2-Oxoglutarate <=> N-Succinyl-L-glutamate 5-semialdehyde + L-Glutamate (R04217, EC 2.6.1.81). Catalysed by succinylornithine aminotransferase: argD (KP1_2251), KP1_2498.
Step 4: N-Succinyl-L-glutamate 5-semialdehyde <=> N-Succinyl-L-glutamate. N-Succinyl-L-glutamate 5-semialdehyde + NAD+ + H2O <=> N-Succinyl-L-glutamate + NADH + H+ (R05049, EC 1.2.1.71). Catalysed by succinylglutamic semialdehyde dehydrogenase: astD (KP1_2253), astD (KP1_2501).
Step 5: N-Succinyl-L-glutamate <=> L-Glutamate. N-Succinyl-L-glutamate + H2O <=> L-Glutamate + Succinate (R00411, EC 3.5.1.96). Catalysed by succinylglutamate desuccinylase: astE (KP1_2256), KP1_2504.

[Reaction sequence 54]
Step 1: GTP <=> (8S)-3',8-Cyclo-7,8-dihydroguanosine 5'-triphosphate. GTP + S-Adenosyl-L-methionine + Reduced acceptor <=> (8S)-3',8-Cyclo-7,8-dihydroguanosine 5'-triphosphate + 5'-Deoxyadenosine + L-Methionine + Acceptor (R09394, EC 4.1.99.22). Catalysed by GTP 3',8-cyclase: moaA (KP1_1764).
Step 2: (8S)-3',8-Cyclo-7,8-dihydroguanosine 5'-triphosphate <=> Precursor Z. (8S)-3',8-Cyclo-7,8-dihydroguanosine 5'-triphosphate + H2O <=> Precursor Z + Diphosphate (R11372, EC 4.6.1.17). Catalysed by cyclic pyranopterin monophosphate synthase: moaC (KP1_1766).
Step 3: Precursor Z <=> Molybdopterin. Precursor Z + 2 Thiocarboxy-[sulfur-carrier protein] <=> Molybdopterin + 2 Sulfur-carrier protein (R09395, EC 2.8.1.12). Catalysed by molybdopterin synthase catalytic subunit: moaE (KP1_1768).
Step 4: Molybdopterin <=> Adenylated molybdopterin. ATP + Molybdopterin <=> Diphosphate + Adenylated molybdopterin (R09726, EC 2.7.7.75). Catalysed by molybdopterin adenylyltransferase: moaB (KP1_1765); molybdopterin adenylyltransferase: mogA (KP1_0829).
Step 5: Adenylated molybdopterin <=> Molybdoenzyme molybdenum cofactor. Adenylated molybdopterin + Molybdate <=> Molybdoenzyme molybdenum cofactor + AMP + H2O (R09735, EC 2.10.1.1). Catalysed by molybdopterin molybdotransferase: moeA (KP1_1819).

[Reaction sequence 55]
Step 1: Uracil <=> (Z)-3-Ureidoacrylate peracid. Uracil + Reduced FMN + Oxygen <=> (Z)-3-Ureidoacrylate peracid + FMN (R09936, EC 1.14.99.46). Catalysed by pyrimidine oxygenase: ycdM (KP1_2027); flavin reductase: ycdH (KP1_2021).
Step 2: (Z)-3-Ureidoacrylate peracid <=> (Z)-3-Peroxyaminoacrylate. (Z)-3-Ureidoacrylate peracid + H2O <=> (Z)-3-Peroxyaminoacrylate + Carbamate (R09947, EC 3.5.1.110). Catalysed by ureidoacrylate peracid hydrolase: ycdL (KP1_2025).
Step 3: (Z)-3-Peroxyaminoacrylate <=> Aminoacrylate (R09982). Catalysed by aminoacrylate peracid reductase: KP1_2024.
Step 4: Aminoacrylate <=> 3-Oxopropanoate. Aminoacrylate + H2O <=> 3-Oxopropanoate + Ammonia (R09983, EC 3.5.1.-). Catalysed by aminoacrylate hydrolase: ycdJ (KP1_2023).
Step 5: 3-Oxopropanoate <=> 3-Hydroxypropanoate. 3-Hydroxypropanoate + NADP+ <=> 3-Oxopropanoate + NADPH + H+ (R09289, EC 1.1.1.-). Catalysed by 3-hydroxypropanoate dehydrogenase: KP1_2022; 3-hydroxy acid dehydrogenase / malonic semialdehyde reductase: ydfG (KP1_2613).

[Reaction sequence 56]
Step 1: L-Methionine <=> S-Adenosyl-L-methionine. Reaction R00177 (metK), as in step 1 of reaction sequence 8.
Step 2: S-Adenosyl-L-methionine <=> S-Adenosyl-L-homocysteine. S-Adenosyl-L-methionine + DNA cytosine <=> S-Adenosyl-L-homocysteine + 5-Methylcytosine in DNA (R04858, EC 2.1.1.37). Catalysed by DNA (cytosine-5)-methyltransferase 1: KP1_0645, KP1_2166, dcm (KP1_3560).
Step 3: S-Adenosyl-L-homocysteine <=> L-Homocysteine. S-Adenosyl-L-homocysteine + H2O <=> Adenosine + L-Homocysteine (R00192, EC 3.13.2.1). Catalysed by adenosylhomocysteinase: KP1_3666.
Step 4: L-Serine + L-Homocysteine <=> L-Cystathionine. L-Serine + L-Homocysteine <=> L-Cystathionine + H2O (R01290, EC 4.2.1.22). Catalysed by cystathionine beta-synthase: KP1_4684.

[Reaction sequence 57]
Step 1: IMP <=> N6-(1,2-Dicarboxyethyl)-AMP. GTP + IMP + L-Aspartate <=> GDP + Orthophosphate + N6-(1,2-Dicarboxyethyl)-AMP (R01135, EC 6.3.4.4). Catalysed by adenylosuccinate synthase: purA (KP1_0448).
Step 2: N6-(1,2-Dicarboxyethyl)-AMP <=> AMP. N6-(1,2-Dicarboxyethyl)-AMP <=> Fumarate + AMP (R01083, EC 4.3.2.2). Catalysed by adenylosuccinate lyase: purB.
Step 3: AMP <=> ADP. ATP + AMP <=> 2 ADP (R00127, EC 2.7.4.3). Catalysed by adenylate kinase: adk (KP1_1334).
Step 4: ADP <=> ATP. ATP + NDP <=> ADP + Nucleoside triphosphate (R00331, EC 2.7.4.6). Catalysed by nucleoside-diphosphate kinase: ndk.

[Reaction sequence 58]
Step 1: L-Arginine <=> Agmatine. L-Arginine <=> Agmatine + CO2 (R00566, EC 4.1.1.19). Catalysed by arginine decarboxylase: speA (KP1_4649).
Step 2: Agmatine <=> Putrescine. Agmatine + H2O <=> Putrescine + Urea (R01157, EC 3.5.3.11). Catalysed by agmatinase: speB (KP1_4648).
Step 3: New starting compound: S-Adenosyl-L-methionine <=> S-Adenosylmethioninamine. Reaction R00178 (speD), as in step 2 of reaction sequence 8.
Step 4: S-Adenosylmethioninamine + Putrescine <=> Spermidine. Reaction R01920 (speE), as in step 3 of reaction sequence 8.

[Reaction sequence 59]
Step 1: D-Ribulose 5-phosphate <=> D-Arabinose 5-phosphate. D-Arabinose 5-phosphate <=> D-Ribulose 5-phosphate (R01530, EC 5.3.1.13). Catalysed by arabinose-5-phosphate isomerase: yrbH (KP1_4919).
Step 2: D-Arabinose 5-phosphate <=> 3-Deoxy-D-manno-octulosonate 8-phosphate. 3-Deoxy-D-manno-octulosonate 8-phosphate + Orthophosphate <=> Phosphoenolpyruvate + D-Arabinose 5-phosphate + H2O (R03254, EC 2.5.1.55). Catalysed by 2-dehydro-3-deoxyphosphooctonate aldolase (KDO 8-P synthase): kdsA (KP1_3345).
Step 3: 3-Deoxy-D-manno-octulosonate 8-phosphate <=> 3-Deoxy-D-manno-octulosonate. 3-Deoxy-D-manno-octulosonate 8-phosphate + H2O <=> 3-Deoxy-D-manno-octulosonate + Orthophosphate (R03350, EC 3.1.3.45). Catalysed by 3-deoxy-D-manno-octulosonate 8-phosphate phosphatase (KDO 8-P phosphatase): yrbI (KP1_4920).
Step 4: 3-Deoxy-D-manno-octulosonate <=> CMP-3-deoxy-D-manno-octulosonate. CTP + 3-Deoxy-D-manno-octulosonate <=> Diphosphate + CMP-3-deoxy-D-manno-octulosonate (R03351, EC 2.7.7.38). Catalysed by 3-deoxy-manno-octulosonate cytidylyltransferase (CMP-KDO synthetase): kdsB (KP1_1918).

[Reaction sequence 60 (genes listed for only part of it)]
Step 1: L-Histidine <=> Urocanate. L-Histidine <=> Urocanate + Ammonia (R01168, EC 4.3.1.3). Catalysed by histidine ammonia-lyase: hutH (KP1_1746).
Step 2: Urocanate <=> 4-Imidazolone-5-propanoate. 4-Imidazolone-5-propanoate <=> Urocanate + H2O (R02914, EC 4.2.1.49). Catalysed by urocanate hydratase: KP1_1745.
Step 3: 4-Imidazolone-5-propanoate <=> N-Formimino-L-glutamate. 4-Imidazolone-5-propanoate + H2O <=> N-Formimino-L-glutamate (R02288, EC 3.5.2.7). Catalysed by imidazolonepropionase: hutI (KP1_1742).
Step 4: N-Formimino-L-glutamate <=> N-Formyl-L-glutamate. Reaction R02286. No gene is listed for this step.
Step 5: N-Formyl-L-glutamate <=> L-Glutamate. Reaction R00525. No gene is listed for this step.
- Alternative to steps 4-5: N-Formimino-L-glutamate <=> L-Glutamate. N-Formimino-L-glutamate + H2O <=> L-Glutamate + Formamide (R02285, EC 3.5.3.8). Catalysed by formiminoglutamase: hutG (KP1_1743).

[Reaction sequence 61]
Step 1: Sulfate <=> Adenylyl sulfate. ATP + Sulfate <=> Diphosphate + Adenylyl sulfate (R00529, EC 2.7.7.4). Catalysed by sulfate adenylyltransferase subunit 1: cysN (KP1_4383); sulfate adenylyltransferase subunit 2: cysD (KP1_4384).
Step 2: Adenylyl sulfate <=> 3'-Phosphoadenylyl sulfate. ATP + Adenylyl sulfate <=> ADP + 3'-Phosphoadenylyl sulfate (R00509, EC 2.7.1.25). Catalysed by adenylylsulfate kinase: cysC (KP1_4382).
Step 3: 3'-Phosphoadenylyl sulfate <=> Sulfite. Thioredoxin + 3'-Phosphoadenylyl sulfate <=> Thioredoxin disulfide + Sulfite + Adenosine 3',5'-bisphosphate (R02021, EC 1.8.4.8). Catalysed by phosphoadenosine phosphosulfate reductase: cysH (KP1_4387).
Step 4: Sulfite <=> Hydrogen sulfide. Hydrogen sulfide + 3 NADP+ + 3 H2O <=> Sulfite + 3 NADPH + 3 H+ (R00858, EC 1.8.1.2). Catalysed by sulfite reductase (NADPH) flavoprotein alpha-component: cysJ (KP1_4389); sulfite reductase (NADPH) hemoprotein beta-component: cysI (KP1_4388).

[Reaction sequence 62]
Step 1: Glycine + Lipoylprotein <=> [Protein]-S8-aminomethyldihydrolipoyllysine + CO2 (R03425, EC 1.4.4.2). Catalysed by glycine cleavage system P protein (glycine dehydrogenase): gcvP (KP1_4625).
Step 2: [Protein]-S8-aminomethyldihydrolipoyllysine + Tetrahydrofolate <=> Dihydrolipoylprotein + 5,10-Methylenetetrahydrofolate + Ammonia (R04125, EC 2.1.2.10). Catalysed by glycine cleavage system T protein (aminomethyltransferase): gcvT (KP1_4628).
Step 3: Dihydrolipoylprotein <=> Lipoylprotein. Dihydrolipoylprotein + NAD+ <=> Lipoylprotein + NADH + H+ (R03815, EC 1.8.1.4). Catalysed by dihydrolipoyl dehydrogenase: lpdA, acoD.
Step 4: From the substrate of step 2: Glycine + Tetrahydrofolate <=> Ammonia + 5,10-Methylenetetrahydrofolate. Glycine + Tetrahydrofolate + NAD+ <=> 5,10-Methylenetetrahydrofolate + Ammonia + CO2 + NADH + H+ (R01221, EC 1.4.1.27). Catalysed by glycine cleavage system P protein (glycine dehydrogenase): gcvP; dihydrolipoyl dehydrogenase: lpdA, acoD; glycine cleavage system T protein (aminomethyltransferase): gcvT; glycine cleavage system H protein: gcvH (KP1_4626).

[Reaction sequence 63]
Step 1: D-Galactose <=> alpha-D-Galactose (R10619, EC 5.1.3.3). Catalysed by aldose 1-epimerase: galM (KP1_1714).
Step 2: alpha-D-Galactose <=> alpha-D-Galactose 1-phosphate. ATP + alpha-D-Galactose <=> ADP + alpha-D-Galactose 1-phosphate (R01092, EC 2.7.1.6). Catalysed by galactokinase: galK (KP1_1715).
Step 3: alpha-D-Galactose 1-phosphate + UDP-glucose <=> UDP-alpha-D-galactose + D-Glucose 1-phosphate. UDP-glucose + alpha-D-Galactose 1-phosphate <=> D-Glucose 1-phosphate + UDP-alpha-D-galactose (R00955, EC 2.7.7.12). Catalysed by UDPglucose--hexose-1-phosphate uridylyltransferase: galT (KP1_1716).
Step 4: UDP-alpha-D-galactose <=> UDP-glucose. UDP-glucose <=> UDP-alpha-D-galactose (R00291, EC 5.1.3.2). Catalysed by UDP-glucose 4-epimerase: galE (KP1_1717).

[Reaction sequence 64]
Step 1: Catechol <=> cis,cis-Muconate. Catechol + Oxygen <=> cis,cis-Muconate (R00817, EC 1.13.11.1). Catalysed by catechol 1,2-dioxygenase: KP1_2939.
Step 2: cis,cis-Muconate <=> (S)-5-Oxo-2,5-dihydrofuran-2-acetate (R06989, EC 5.5.1.1). Catalysed by muconate cycloisomerase: KP1_2941.
Step 3: (S)-5-Oxo-2,5-dihydrofuran-2-acetate <=> 2-Oxo-2,3-dihydrofuran-5-acetate (R06990, EC 5.3.3.4). Catalysed by muconolactone D-isomerase: KP1_2940.
Step 4: 2-Oxo-2,3-dihydrofuran-5-acetate <=> 3-Oxoadipate. 2-Oxo-2,3-dihydrofuran-5-acetate + H2O <=> 3-Oxoadipate (R02991, EC 3.1.1.24). Catalysed by 3-oxoadipate enol-lactonase: KP1_2559.

[Reaction sequence 65]
Step 1: 3-Methyl-2-oxobutanoic acid + Acetyl-CoA <=> alpha-Isopropylmalate. alpha-Isopropylmalate + CoA <=> Acetyl-CoA + 3-Methyl-2-oxobutanoic acid + H2O (R01213, EC 2.3.3.13). Catalysed by 2-isopropylmalate synthase: leuA (KP1_0896), KP1_4281.
Step 2: alpha-Isopropylmalate => (2R,3S)-3-Isopropylmalate. alpha-Isopropylmalate <=> 2-Isopropylmaleate + H2O (R03968, EC 4.2.1.33). Catalysed by 3-isopropylmalate/(R)-2-methylmalate dehydratase large subunit: leuC (KP1_0894); 3-isopropylmalate/(R)-2-methylmalate dehydratase small subunit: leuD (KP1_0892). Then: (2R,3S)-3-Isopropylmalate <=> 2-Isopropylmaleate + H2O (R04001, EC 4.2.1.33). Catalysed by 3-isopropylmalate/(R)-2-methylmalate dehydratase large subunit: leuC; 3-isopropylmalate/(R)-2-methylmalate dehydratase small subunit: leuD.
Step 3: (2R,3S)-3-Isopropylmalate <=> 4-Methyl-2-oxopentanoate. (2R,3S)-3-Isopropylmalate + NAD+ <=> (2S)-2-Isopropyl-3-oxosuccinate + NADH + H+ (R04426, EC 1.1.1.85). Catalysed by 3-isopropylmalate dehydrogenase: leuB (KP1_0895). Then: 4-Methyl-2-oxopentanoate + CO2 <=> (2S)-2-Isopropyl-3-oxosuccinate (R01652). Non-enzymatic.

[Reaction sequence 66 (genes listed for only part of it)]
Step 1: Acetyl-CoA <=> Malonyl-CoA. ATP + Acetyl-CoA + HCO3- <=> ADP + Orthophosphate + Malonyl-CoA (R00742, EC 6.4.1.2). Catalysed by acetyl-CoA carboxylase, biotin carboxylase subunit: accC (KP1_4982); acetyl-CoA carboxylase carboxyl transferase subunit alpha: accA (KP1_1042); acetyl-CoA carboxylase carboxyl transferase subunit beta: accD (KP1_3954); acetyl-CoA carboxylase biotin carboxyl carrier protein: accB (KP1_4981).
Step 2: Malonyl-CoA <=> Malonyl-[acyl-carrier protein]. Malonyl-CoA + Acyl-carrier protein <=> CoA + Malonyl-[acyl-carrier protein] (R01626, EC 2.3.1.39). Catalysed by [acyl-carrier-protein] S-malonyltransferase: fabD (KP1_2081).
Step 3: From the substrate of step 1: Acetyl-CoA <=> Acetyl-[acyl-carrier protein]. Reaction R01624. No gene is listed for this step.
Step 4: Acetyl-[acyl-carrier protein] + Malonyl-[acyl-carrier protein] <=> Acetoacetyl-[acp]. Reaction R04355 (fabB, fabF, KP1_2826), as in step 1 of reaction sequence 1.
- Alternative to steps 3-4: Acetyl-CoA + Malonyl-[acyl-carrier protein] <=> Acetoacetyl-[acp]. Acetyl-CoA + Malonyl-[acyl-carrier protein] <=> Acetoacetyl-[acp] + CoA + CO2 (R10707, EC 2.3.1.180). Catalysed by 3-oxoacyl-[acyl-carrier-protein] synthase III: fabH (KP1_2080).

[Reaction sequence 67]
Step 1: Pyruvate + Thiamin diphosphate => 2-(alpha-Hydroxyethyl)thiamine diphosphate. Pyruvate + Thiamin diphosphate <=> 2-(alpha-Hydroxyethyl)thiamine diphosphate + CO2 (R00014, EC 1.2.4.1, 2.2.1.6). Catalysed by pyruvate dehydrogenase E1 component: aceE (KP1_0941); acetolactate synthase I/II/III large subunit: ilvG, ilvI, KP1_3138, KP1_4354, ilvB; acetolactate synthase I/III small subunit: ilvH, ilvN; acetolactate synthase II small subunit: ilvM.
Step 2: 2-(alpha-Hydroxyethyl)thiamine diphosphate + Enzyme N6-(lipoyl)lysine <=> [Dihydrolipoyllysine-residue acetyltransferase] S-acetyldihydrolipoyllysine + Thiamin diphosphate (R03270, EC 1.2.4.1). Catalysed by pyruvate dehydrogenase E1 component: aceE.
Step 3: [Dihydrolipoyllysine-residue acetyltransferase] S-acetyldihydrolipoyllysine => Acetyl-CoA + Enzyme N6-(dihydrolipoyl)lysine. Acetyl-CoA + Enzyme N6-(dihydrolipoyl)lysine <=> CoA + [Dihydrolipoyllysine-residue acetyltransferase] S-acetyldihydrolipoyllysine (R02569, EC 2.3.1.12). Catalysed by pyruvate dehydrogenase E2 component (dihydrolipoyllysine-residue acetyltransferase): aceF (KP1_0943), acoC (KP1_1117).
- Alternative to steps 1-3: Pyruvate <=> Acetyl-CoA. Pyruvate + CoA + NAD+ <=> Acetyl-CoA + CO2 + NADH + H+ (R00209, EC 1.2.1.104). Catalysed by pyruvate dehydrogenase E1 component: aceE; dihydrolipoyl dehydrogenase: lpdA, acoD; pyruvate dehydrogenase E2 component (dihydrolipoyllysine-residue acetyltransferase): aceF, acoC. Alternatively: 2 Reduced ferredoxin + Acetyl-CoA + CO2 + 2 H+ <=> 2 Oxidized ferredoxin + Pyruvate + CoA (R01196, EC 1.2.7.1). Catalysed by pyruvate-ferredoxin/flavodoxin oxidoreductase: ydbK (KP1_2455). Alternatively: Pyruvate + CoA + Oxidized flavodoxin <=> Acetyl-CoA + CO2 + Reduced flavodoxin (R10866, EC 1.2.8.1). Catalysed by pyruvate-ferredoxin/flavodoxin oxidoreductase: ydbK.
Step 4: Enzyme N6-(dihydrolipoyl)lysine <=> Enzyme N6-(lipoyl)lysine. Reaction R07618 (lpdA, acoD), as in step 6 of reaction sequence 4.

[Reaction sequence 68 (genes listed for only part of it)]
Step 1: D-Glucose 1-phosphate <=> UDP-glucose. UTP + D-Glucose 1-phosphate <=> Diphosphate + UDP-glucose (R00289, EC 2.7.7.9). Catalysed by UTP--glucose-1-phosphate uridylyltransferase: galU (KP1_3315), galF (KP1_3726).
Step 2: UDP-glucose <=> Amylose. Reaction R00292. No gene is listed for this step.
Step 3: From the substrate of step 1: D-Glucose 1-phosphate <=> ADP-glucose. ATP + D-Glucose 1-phosphate <=> Diphosphate + ADP-glucose (R00948, EC 2.7.7.27). Catalysed by glucose-1-phosphate adenylyltransferase: glgC (KP1_5129).
Step 4: ADP-glucose <=> Amylose. ADP-glucose + Amylose <=> ADP + Amylose (R02421, EC 2.4.1.21). Catalysed by starch synthase: glgA (KP1_5128).
Step 5: Amylose <=> Starch (R02110, EC 2.4.1.18). Catalysed by 1,4-alpha-glucan branching enzyme: glgB (KP1_5131).

[Reaction sequence 69]
Step 1: Octanoyl-[acp] <=> [Lipoyl-carrier protein E2]-N6-octanoyl-L-lysine. Octanoyl-[acp] + Lipoyl-carrier protein E2 <=> [Lipoyl-carrier protein E2]-N6-octanoyl-L-lysine + Acyl-carrier protein (R12427, EC 2.3.1.181). Catalysed by lipoyl(octanoyl) transferase: lipB (KP1_1617).
Step 2: [Lipoyl-carrier protein E2]-N6-octanoyl-L-lysine <=> Enzyme N6-(dihydrolipoyl)lysine. [Lipoyl-carrier protein E2]-N6-octanoyl-L-lysine + [Fe-S] cluster scaffold protein carrying a [4Fe-4S]2+ cluster + 2 S-Adenosyl-L-methionine + 2 Reduced [2Fe-2S] ferredoxin + 8 H+ <=> Enzyme N6-(dihydrolipoyl)lysine + [Fe-S] cluster scaffold protein + 2 Hydrogen sulfide + 4 Fe2+ + 2 L-Methionine + 2 5'-Deoxyadenosine + 2 Oxidized [2Fe-2S] ferredoxin (R12423, EC 2.8.1.8). Catalysed by lipoyl synthase: lipA (KP1_1615).
Step 3: From the substrate of step 1: Octanoyl-[acp] <=> [Glycine cleavage system H]-N6-octanoyl-L-lysine. Octanoyl-[acp] + Glycine cleavage system H <=> [Glycine cleavage system H]-N6-octanoyl-L-lysine + Acyl-carrier protein (R12428, EC 2.3.1.181). Catalysed by lipoyl(octanoyl) transferase: lipB.
Step 4: [Glycine cleavage system H]-N6-octanoyl-L-lysine <=> Dihydrolipoylprotein. [Glycine cleavage system H]-N6-octanoyl-L-lysine + [Fe-S] cluster scaffold protein carrying a [4Fe-4S]2+ cluster + 2 S-Adenosyl-L-methionine + 2 Reduced [2Fe-2S] ferredoxin + 8 H+ <=> Dihydrolipoylprotein + [Fe-S] cluster scaffold protein + 2 Hydrogen sulfide + 4 Fe2+ + 2 L-Methionine + 2 5'-Deoxyadenosine + 2 Oxidized [2Fe-2S] ferredoxin (R12424, EC 2.8.1.8). Catalysed by lipoyl synthase: lipA.

[Reaction sequence 70]
Step 1: L-Lysine <=> N6-Hydroxy-L-lysine. L-Lysine + Oxygen + NADPH + H+ <=> N6-Hydroxy-L-lysine + NADP+ + H2O (R00448, EC 1.14.13.59). Catalysed by lysine N6-hydroxylase: iucD (KP1_p315).
Step 2: N6-Hydroxy-L-lysine <=> N6-Acetyl-N6-hydroxy-L-lysine. Acetyl-CoA + N6-Hydroxy-L-lysine <=> CoA + N6-Acetyl-N6-hydroxy-L-lysine (R03168, EC 2.3.1.102). Catalysed by acetyl CoA:N6-hydroxylysine acetyl transferase: iucB (KP1_p318).
Step 3: N6-Acetyl-N6-hydroxy-L-lysine + Citrate <=> N2-Citryl-N6-acetyl-N6-hydroxy-L-lysine. Citrate + N6-Acetyl-N6-hydroxy-L-lysine + ATP <=> N2-Citryl-N6-acetyl-N6-hydroxy-L-lysine + AMP + Diphosphate (R10090, EC 6.3.2.38). Catalysed by N2-citryl-N6-acetyl-N6-hydroxylysine synthase: iucA (KP1_p319).
Step 4: N2-Citryl-N6-acetyl-N6-hydroxy-L-lysine <=> Aerobactin. N2-Citryl-N6-acetyl-N6-hydroxy-L-lysine + N6-Acetyl-N6-hydroxy-L-lysine + ATP <=> Aerobactin + AMP + Diphosphate (R10091, EC 6.3.2.39). Catalysed by aerobactin synthase: iucC (KP1_p317).

[Reaction sequence 71]
Step 1: 5-(2-Hydroxyethyl)-4-methylthiazole <=> 4-Methyl-5-(2-phosphooxyethyl)thiazole. ATP + 5-(2-Hydroxyethyl)-4-methylthiazole <=> ADP + 4-Methyl-5-(2-phosphooxyethyl)thiazole (R04448, EC 2.7.1.50). Catalysed by hydroxyethylthiazole kinase: thiM (KP1_3769).
Step 2: New starting compound: 4-Amino-5-hydroxymethyl-2-methylpyrimidine <=> 4-Amino-2-methyl-5-(phosphooxymethyl)pyrimidine. ATP + 4-Amino-5-hydroxymethyl-2-methylpyrimidine <=> ADP + 4-Amino-2-methyl-5-(phosphooxymethyl)pyrimidine (R03471, EC 2.7.1.49). Catalysed by hydroxymethylpyrimidine/phosphomethylpyrimidine kinase: thiD.
Step 3: 4-Amino-2-methyl-5-(phosphooxymethyl)pyrimidine <=> 4-Amino-5-hydroxymethyl-2-methylpyrimidine diphosphate. Reaction R04509 (thiD), as in step 7 of reaction sequence 22.
Step 4: 4-Amino-5-hydroxymethyl-2-methylpyrimidine diphosphate + 4-Methyl-5-(2-phosphooxyethyl)thiazole <=> Thiamin monophosphate. 4-Amino-5-hydroxymethyl-2-methylpyrimidine diphosphate + 4-Methyl-5-(2-phosphooxyethyl)thiazole <=> Diphosphate + Thiamin monophosphate (R03223, EC 2.5.1.3). Catalysed by thiamine-phosphate pyrophosphorylase: thiE.

[Reaction sequence 72]
Step 1: D-Glucose 1-phosphate <=> dTDP-glucose. dTTP + D-Glucose 1-phosphate <=> Diphosphate + dTDP-glucose (R02328, EC 2.7.7.24). Catalysed by glucose-1-phosphate thymidylyltransferase: rmlA (KP1_0151).
Step 2: dTDP-glucose <=> dTDP-4-oxo-6-deoxy-D-glucose. dTDP-glucose <=> dTDP-4-oxo-6-deoxy-D-glucose + H2O (R06513, EC 4.2.1.46). Catalysed by dTDP-glucose 4,6-dehydratase: rmlB (KP1_0150).
Step 3: dTDP-4-oxo-6-deoxy-D-glucose <=> dTDP-4-amino-4,6-dideoxy-D-galactose. dTDP-4-amino-4,6-dideoxy-D-galactose + 2-Oxoglutarate <=> dTDP-4-oxo-6-deoxy-D-glucose + L-Glutamate (R04438, EC 2.6.1.59). Catalysed by dTDP-4-amino-4,6-dideoxygalactose transaminase: wecE (KP1_0153).
Step 4: dTDP-4-amino-4,6-dideoxy-D-galactose <=> dTDP-4-acetamido-4,6-dideoxy-alpha-D-galactose. Acetyl-CoA + dTDP-4-amino-4,6-dideoxy-D-galactose <=> CoA + dTDP-4-acetamido-4,6-dideoxy-alpha-D-galactose (R10142, EC 2.3.1.210). Catalysed by dTDP-4-amino-4,6-dideoxy-D-galactose acyltransferase: wecD (KP1_0152).

[Reaction sequence 73]
Step 1: 3-Phospho-D-glycerate <=> 3-Phosphonooxypyruvate. 3-Phospho-D-glycerate + NAD+ <=> 3-Phosphonooxypyruvate + NADH + H+ (R01513, EC 1.1.1.95). Catalysed by D-3-phosphoglycerate dehydrogenase / 2-oxoglutarate reductase: KP1_1109, KP1_1587, KP1_2666, serA (KP1_4635).
Step 2: 3-Phosphonooxypyruvate <=> O-Phospho-L-serine. O-Phospho-L-serine + 2-Oxoglutarate <=> 3-Phosphonooxypyruvate + L-Glutamate (R04173, EC 2.6.1.52). Catalysed by phosphoserine aminotransferase: serC.
Step 3: O-Phospho-L-serine <=> L-Serine. O-Phospho-L-serine + H2O <=> L-Serine + Orthophosphate (R00582, EC 3.1.3.3). Catalysed by phosphoserine phosphatase: serB (KP1_0804).

[Reaction sequence 74]
Step 1: Chorismate <=> Prephenate (R01715, EC 5.4.99.5). Catalysed by chorismate mutase / prephenate dehydratase: pheA (KP1_4175); chorismate mutase / prephenate dehydrogenase: tyrA (KP1_4177).
Step 2: Prephenate <=> Phenylpyruvate. Prephenate <=> Phenylpyruvate + H2O + CO2 (R01373, EC 4.2.1.51, 4.2.1.91). Catalysed by cyclohexadienyl dehydratase: KP1_4242; chorismate mutase / prephenate dehydratase: pheA.
Step 3: Phenylpyruvate <=> L-Phenylalanine. L-Phenylalanine + 2-Oxoglutarate <=> Phenylpyruvate + L-Glutamate (R00694, EC 2.6.1.1, 2.6.1.57, 2.6.1.9). Catalysed by aspartate aminotransferase: aspC (KP1_1928); histidinol-phosphate aminotransferase: hisC; aromatic-amino-acid transaminase: tyrB, KP1_2440.

[Reaction sequence 75]
Step 1: Chorismate <=> Prephenate. Reaction R01715 (pheA, tyrA), as in step 1 of reaction sequence 74.
Step 2: Prephenate <=> 3-(4-Hydroxyphenyl)pyruvate. Prephenate + NAD+ <=> 3-(4-Hydroxyphenyl)pyruvate + CO2 + NADH + H+ (R01728, EC 1.3.1.12). Catalysed by chorismate mutase / prephenate dehydrogenase: tyrA.
Step 3: 3-(4-Hydroxyphenyl)pyruvate <=> L-Tyrosine. L-Tyrosine + 2-Oxoglutarate <=> 3-(4-Hydroxyphenyl)pyruvate + L-Glutamate (R00734, EC 2.6.1.1, 2.6.1.57, 2.6.1.9). Catalysed by aspartate aminotransferase: aspC; histidinol-phosphate aminotransferase: hisC; aromatic-amino-acid transaminase: tyrB, KP1_2440.

[Reaction sequence 76]
Step 1: L-Glutamate <=> L-Glutamyl 5-phosphate. ATP + L-Glutamate <=> ADP + L-Glutamyl 5-phosphate (R00239, EC 2.7.2.11). Catalysed by glutamate 5-kinase: proB (KP1_1133).
Step 2: L-Glutamyl 5-phosphate <=> L-Glutamate 5-semialdehyde. L-Glutamate 5-semialdehyde + Orthophosphate + NADP+ <=> L-Glutamyl 5-phosphate + NADPH + H+ (R03313, EC 1.2.1.41). Catalysed by glutamate-5-semialdehyde dehydrogenase: proA (KP1_1132).
Step 3: L-Glutamate 5-semialdehyde <=> (S)-1-Pyrroline-5-carboxylate. L-Glutamate 5-semialdehyde <=> (S)-1-Pyrroline-5-carboxylate + H2O (R03314). Non-enzymatic.
Step 4: (S)-1-Pyrroline-5-carboxylate <=> L-Proline. L-Proline + NADP+ <=> (S)-1-Pyrroline-5-carboxylate + NADPH + H+ (R01251, EC 1.5.1.2). Catalysed by pyrroline-5-carboxylate reductase: proC (KP1_1188).

[Reaction sequence 77]
Step 1: Choline <=> Betaine aldehyde. Choline + Acceptor <=> Betaine aldehyde + Reduced acceptor (R01025, EC 1.1.99.1). Catalysed by choline dehydrogenase: betA (KP1_1528).
Step 2: Betaine aldehyde <=> Betaine. Betaine aldehyde + NAD+ + H2O <=> Betaine + NADH + 2 H+ (R02565, EC 1.2.1.8). Catalysed by betaine-aldehyde dehydrogenase: betB (KP1_1529). Alternatively: Betaine aldehyde + NADP+ + H2O <=> Betaine + NADPH + 2 H+ (R02566, EC 1.2.1.8). Catalysed by betaine-aldehyde dehydrogenase: betB.

[Reaction sequence 78]
Step 1: Nitrate <=> Nitrite. Nitrite + Acceptor + H2O <=> Nitrate + Reduced acceptor (R00798, EC 1.7.99.-). Catalysed by nitrate reductase / nitrite oxidoreductase, alpha subunit: narZ (KP1_2946), narG (KP1_3325); nitrate reductase / nitrite oxidoreductase, beta subunit: narY (KP1_2947), narH (KP1_3324); assimilatory nitrate reductase catalytic subunit: KP1_3331; nitrate reductase gamma subunit: narV (KP1_2949), narI (KP1_3322).
Step 2: Nitrite <=> Ammonia. Ammonia + 3 NAD+ + 2 H2O <=> Nitrite + 3 NADH + 3 H+ (R00787, EC 1.7.1.15, 1.7.1.4). Catalysed by nitrite reductase [NAD(P)H]: KP1_3332; nitrite reductase (NADH) large subunit: nirB (KP1_5082); nitrite reductase (NADH) small subunit: nirD (KP1_5083). Alternatively: Ammonia + 3 NADP+ + 2 H2O <=> Nitrite + 3 NADPH + 3 H+ (R00789, EC 1.7.1.4). Catalysed by nitrite reductase [NAD(P)H]: KP1_3332.

[Reaction sequence 79]
Step 1: Phosphatidate <=> CDP-diacylglycerol. CTP + Phosphatidate <=> Diphosphate + CDP-diacylglycerol (R01799, EC 2.7.7.41). Catalysed by phosphatidate cytidylyltransferase: cdsA (KP1_1030).
Step 2: CDP-diacylglycerol <=> Phosphatidylserine. CDP-diacylglycerol + L-Serine <=> CMP + Phosphatidylserine (R01800, EC 2.7.8.8). Catalysed by CDP-diacylglycerol---serine O-phosphatidyltransferase: pssA (KP1_4165).
Step 3: Phosphatidylserine <=> Phosphatidylethanolamine. Phosphatidylserine <=> Phosphatidylethanolamine + CO2 (R02055, EC 4.1.1.65). Catalysed by phosphatidylserine decarboxylase: psd (KP1_0429).

[Reaction sequence 80]
Step 1: Carbamoyl phosphate + L-Ornithine <=> L-Citrulline. Carbamoyl phosphate + L-Ornithine <=> Orthophosphate + L-Citrulline (R01398, EC 2.1.3.3). Catalysed by ornithine carbamoyltransferase: argI (KP1_0539).
Step 2: L-Citrulline + L-Aspartate <=> N-(L-Arginino)succinate. ATP + L-Citrulline + L-Aspartate <=> AMP + Diphosphate + N-(L-Arginino)succinate (R01954, EC 6.3.4.5). Catalysed by argininosuccinate synthase: argG (KP1_4890).

This pathway is Metabolic pathways - Klebsiella pneumoniae subsp. pneumoniae NTUH-K2044 (serotype K1).
KEGG pathway kpu01100
